One subsystem of Model Exported from COBRA Toolbox (emilpaulitz/PCM), a genome-scale metabolic model of an organism or community that the file does not name: 20 reactions.

1. PigmentPool (biomass)
   0.1305 beta-Carotene + [PR010401] Chlorophyll_a + 0.3212 [PR010401] Chlorophyll_b + 0.1 (3Z)-Phytochromobilin + 0.0112 Zeaxanthin + 0.0112 Antheraxanthin + 0.1497 Lutein + 0.0596 neoxanthin + 0.0112 Violaxanthin + 0.1 epsilon-Carotene + 0.1 7,8-Dihydro-beta-carotene => Pigments  (chloroplast)

2. BiomassRxn (biomass)
   5 H2O, water + 10 Adenosine 5-triphosphate + 6 NADPH + 2.5 O2, oxygen + Glucose + 5 H+, proton + Lipid + NAD+ + Nucleotides lump metabolite + Secondary metabolites and precursors prod. in chloroplast + Pigments + Proteins + Starch, X+5 glucose units => 5 NADP+ + 10 Adenosine 5-diphosphate + 10 Orthophosphate  (chloroplast)

3. ProteinPool (biomass)
   0.301 L-Alanyl-tRNA + 0.225 L-Lysyl-tRNA + 0.377 L-Leucyl-tRNA + 0.262 L-Arginyl-tRNA(Arg) + 0.147 Glutaminyl-tRNA + 0.267 Glycyl-tRNA(Gly) + 0.094 L-Methionyl-tRNA + 0.341 L-Seryl-tRNA(Ser) + 0.257 L-Valyl-tRNA(Val) + 0.122 L-Prolyl-tRNA(Pro) + 0.105 L-Tyrosyl-tRNA(Tyr) + 0.209 L-Aspartyl-tRNA(Asp) + 0.252 L-Glutamyl-tRNA(Glu) + 0.094 L-Histidyl-tRNA(His) + 0.192 L-Threonyl-tRNA(Thr) + 0.073 L-Cysteinyl-tRNA(Cys) + 0.194 L-Isoleucyl-tRNA(Ile) + 0.162 L-Asparaginyl-tRNA(Asn) + 0.156 L-Phenylalanyl-tRNA(Phe) + 0.502 L-Tryptophanyl-tRNA(Trp) => 0.105 tRNA(Tyr) + 0.301 tRNA(Ala) + 0.262 tRNA(Arg) + 0.162 tRNA(Asn) + 0.209 tRNA(Asp) + 0.073 tRNA(Cys) + 0.147 tRNA(Gln) + 0.267 tRNA(Gly) + 0.094 tRNA(His) + 0.194 tRNA(Ile) + 0.377 tRNA(Leu) + 0.225 tRNA(Lys) + 0.094 tRNA(Met) + 0.156 tRNA(Phe) + 0.122 tRNA(Pro) + 0.341 tRNA(Ser) + 0.192 tRNA(Thr) + 0.502 tRNA(Trp) + 0.257 tRNA(Val) + Proteins + 0.252 tRNA(Glu)  (chloroplast)

4. ATP pyrophosphohydrolase, EC 3.1.4.1, 3.6.1.8, 3.6.1.9
   H2O, water + Adenosine 5-triphosphate + 0.447731 prot_standard => Adenosine 5-monophosphate + Diphosphate, Pyrophosphate + H+, proton  (chloroplast)

5. NADPH:NAD+ oxidoreductase, EC 1.6.1.1, 1.6.1.2, 1.6.1.3
   NADPH + NAD+ + 0.447731 prot_standard => NADH + NADP+  (chloroplast)

6. NADPH:NAD+ oxidoreductase (reversible), EC 1.6.1.1, 1.6.1.2, 1.6.1.3
   NADH + NADP+ + 0.447731 prot_standard => NADPH + NAD+  (chloroplast)

7. Convert general glucose to alpha-glucose
   Glucose + 0.447731 prot_standard => alpha-D-Glucose  (chloroplast)

8. Convert general glucose to beta-glucose
   Glucose + 0.447731 prot_standard => beta-D-Glucose  (chloroplast)

9. Pool for B6 vitamers
   Pyridoxal phosphate + Pyridoxal + Pyridoxine + Pyridoxamine + Pyridoxine phosphate + Pyridoxamine phosphate => B6 vitamers  (chloroplast)

10. Pool for B6 vitamers (reversible)
   B6 vitamers => Pyridoxal phosphate + Pyridoxal + Pyridoxine + Pyridoxamine + Pyridoxine phosphate + Pyridoxamine phosphate  (chloroplast)

11. precursorPool (biomass)
   B6 vitamers [chloroplast] + 0.1 FAD; Flavin adenine dinucleotide [chloroplast] + 0.1 Glutathione [chloroplast] + 0.1 FMN; Riboflavin-5-phosphate [chloroplast] + 0.1 5,6,7,8-Tetrahydrofolate [chloroplast] + 0.1 Riboflavin [cytosol] + 0.1 Geranyl_diphosphate [chloroplast] + 0.1 Geranylgeranyl_diphosphate [chloroplast] + 0.1 4-Aminobenzoate; p-ABA [cytosol] + 0.1 Isochorismate [cytosol] + 0.1 Thiamin monophosphate [chloroplast] + 0.1 Phylloquinone [chloroplast] + 0.1 alpha-Tocopherol [cytosol] + 0.1 Tetrahydropteroyltri-L-glutamate [chloroplast] + 0.1 S-Sulfo-L-cysteine [chloroplast] + 0.1 ent-Kaurene [cytosol] + 0.1 Strigol [cytosol] + 0.1 Plastoquinone-9 [chloroplast] + 0.1 Xanthoxin [cytosol] + 0.1 trans-Zeatin riboside [cytosol] + 0.1 Isoprene [chloroplast] + 0.1 Melatonin precursor export pseudo metabolite [chloroplast] => Secondary metabolites and precursors prod. in chloroplast [chloroplast]

12. precursorPool (biomass) (reversible)
   Secondary metabolites and precursors prod. in chloroplast [chloroplast] => B6 vitamers [chloroplast] + 0.1 FAD; Flavin adenine dinucleotide [chloroplast] + 0.1 Glutathione [chloroplast] + 0.1 FMN; Riboflavin-5-phosphate [chloroplast] + 0.1 5,6,7,8-Tetrahydrofolate [chloroplast] + 0.1 Riboflavin [cytosol] + 0.1 Geranyl_diphosphate [chloroplast] + 0.1 Geranylgeranyl_diphosphate [chloroplast] + 0.1 4-Aminobenzoate; p-ABA [cytosol] + 0.1 Isochorismate [cytosol] + 0.1 Thiamin monophosphate [chloroplast] + 0.1 Phylloquinone [chloroplast] + 0.1 alpha-Tocopherol [cytosol] + 0.1 Tetrahydropteroyltri-L-glutamate [chloroplast] + 0.1 S-Sulfo-L-cysteine [chloroplast] + 0.1 ent-Kaurene [cytosol] + 0.1 Strigol [cytosol] + 0.1 Plastoquinone-9 [chloroplast] + 0.1 Xanthoxin [cytosol] + 0.1 trans-Zeatin riboside [cytosol] + 0.1 Isoprene [chloroplast] + 0.1 Melatonin precursor export pseudo metabolite [chloroplast]

13. nucelotidePool (biomass)
   0.31 dATP + 0.18 dGTP + 0.19 dCTP + 0.16 dTTP + 0.16 dUTP => Nucleotides lump metabolite  (chloroplast)

14. nucelotidePool (biomass) (reversible)
   Nucleotides lump metabolite => 0.31 dATP + 0.18 dGTP + 0.19 dCTP + 0.16 dTTP + 0.16 dUTP  (chloroplast)

15. Magnesium Exchange
   Magnesium_cation [cytosol] => Magnesium_cation [chloroplast]

16. Magnesium Exchange (reversible)
   Magnesium_cation [chloroplast] => Magnesium_cation [cytosol]

Boundary reactions, chloroplast, leaves the system: H2O, water; H+, proton; beta-Ionone; (2E,4E,6E)-7-Hydroxy-4-methylhepta-2,4,6-trienal.

Subsystem: pseudo reaction